ccme_p (ZOROLOLO/Chroococcidiopsis_GEM): heterolactic fermentation
Organism: an organism or community that the file does not name
84 reactions and 19 genes.

- D-Glucose + ATP => H+ + ADP + D-glucose-6-phosphate in the cytosol. ATP:D-glucose 6-phosphotransferase (EC 2.7.1.1, 2.7.1.2), encoded by NZ_CP083761_1_2573. KEGG R00299; MetaNetX MNXR100612.
- D-glucose-6-phosphate <=> D-fructose-6-phosphate in the cytosol. D-glucose-6-phosphate aldose-ketose-isomerase (EC 5.3.1.9), encoded by NZ_CP083761_1_4580. KEGG R00771; MetaNetX MNXR106678.
- beta-D-Glucose 6-phosphate <=> D-fructose-6-phosphate in the cytosol. beta-D-Glucose 6-phosphate ketol-isomerase (EC 5.3.1.9), encoded by NZ_CP083761_1_4580.
- NADP + D-glucose-6-phosphate <=> H+ + NADPH + 6-phospho-D-glucono-1-5-lactone in the cytosol. D-glucose-6-phosphate:NADP+ 1-oxidoreductase (EC 1.1.1.49), encoded by NZ_CP083761_1_1249. KEGG R00835; MetaNetX MNXR99907.
- H2O + 6-phospho-D-glucono-1-5-lactone => H+ + 6-Phospho-D-gluconate in the cytosol. 6-Phospho-D-glucono-1,5-lactone lactonohydrolase (EC 3.1.1.31), encoded by NZ_CP083761_1_1936. KEGG R02035; MetaNetX MNXR102539.
- NADP + beta-D-Glucose 6-phosphate <=> H+ + NADPH + 6-phospho-D-glucono-1-5-lactone in the cytosol. beta-D-Glucose-6-phosphate:NADP+ 1-oxoreductase (EC 1.1.1.49), encoded by NZ_CP083761_1_1249. KEGG R02736; MetaNetX MNXR99903.
- NADP + 6-O-phosphonato-alpha-D-glucopyranose <=> H+ + NADPH + 6-phospho-D-glucono-1-5-lactone in the cytosol. D-glucose-6-phosphate:NADP+ 1-oxidoreductase (EC 1.1.1.49), encoded by NZ_CP083761_1_1249.
- D-glucose-6-phosphate <=> beta-D-Glucose 6-phosphate in the cytosol. alpha-D-Glucose 6-phosphate ketol-isomerase (EC 5.3.1.9), encoded by NZ_CP083761_1_4580.
- 2-Phospho-D-glycerate <=> H2O + Phosphoenolpyruvate in the cytosol. 2-phospho-D-glycerate hydro-lyase (phosphoenolpyruvate-forming) (EC 4.2.1.11), encoded by NZ_CP083761_1_2329. KEGG R00658; MetaNetX MNXR97932.
- H+ + ADP + Phosphoenolpyruvate => Pyruvate + ATP in the cytosol. ATP:pyruvate 2-O-phosphotransferase (EC 2.7.1.40), encoded by NZ_CP083761_1_1755 or NZ_CP083761_1_4600. KEGG R00200; MetaNetX MNXR103371.
- NAD + L-Lactate <=> H+ + Pyruvate + NADH in the cytosol. (S)-Lactate:NAD+ oxidoreductase (EC 1.1.1.27), no gene assigned. KEGG R00703; MetaNetX MNXR101040.
- NAD + D-Lactate <=> H+ + Pyruvate + NADH in the cytosol. (R)-Lactate:NAD+ oxidoreductase (EC 1.1.1.28), no gene assigned. KEGG R00704; MetaNetX MNXR101037.
- H+ + Phosphoenolpyruvate + GDP => Pyruvate + GTP in the cytosol. GTP:pyruvate 2-O-phosphotransferase (EC 2.7.1.40), encoded by NZ_CP083761_1_1755 or NZ_CP083761_1_4600. KEGG R00430; MetaNetX MNXR100460.
- H+ + Phosphoenolpyruvate + CDP => Pyruvate + CTP in the cytosol. CTP:pyruvate 2-O-phosphotransferase (EC 2.7.1.40), encoded by NZ_CP083761_1_1755 or NZ_CP083761_1_4600. KEGG R00572; MetaNetX MNXR103373.
- H+ + UDP + Phosphoenolpyruvate => Pyruvate + UTP in the cytosol. UTP:pyruvate 2-O-phosphotransferase (EC 2.7.1.40), encoded by NZ_CP083761_1_1755 or NZ_CP083761_1_4600. KEGG R00659; MetaNetX MNXR103372.
- H+ + Phosphoenolpyruvate + IDP => Pyruvate + ITP in the cytosol. ITP:pyruvate 2-O-phosphotransferase (EC 2.7.1.40), encoded by NZ_CP083761_1_1755 or NZ_CP083761_1_4600. KEGG R00724; MetaNetX MNXR103374.
- D-Glucose + ITP => H+ + D-glucose-6-phosphate + IDP in the cytosol. ITP:D-glucose 6-phosphotransferase (EC 2.7.1.1, 2.7.1.2), encoded by NZ_CP083761_1_2573. KEGG R00725; MetaNetX MNXR105324.
- ITP + D-Fructose => H+ + IDP + D-fructose-6-phosphate in the cytosol. ITP:D-fructose 6-phosphotransferase (EC 2.7.1.1, 2.7.1.2), encoded by NZ_CP083761_1_2573. KEGG R00876; MetaNetX MNXR106729.
- ITP + D-Mannose => H+ + IDP + D-mannose-6-phosphate in the cytosol. ITP:D-mannose 6-phosphotransferase (EC 2.7.1.1, 2.7.1.2), encoded by NZ_CP083761_1_2573. KEGG R01327; MetaNetX MNXR105328.
- ITP + GLUM => H+ + IDP + D-Glucosamine phosphate in the cytosol. ITP:D-glucosamine 6-phosphotransferase (EC 2.7.1.1, 2.7.1.2), encoded by NZ_CP083761_1_2573. KEGG R01964; MetaNetX MNXR105330.
- ITP + D-Hexose => IDP + D-Hexose 6-phosphate in the cytosol. ITP:D-hexose 6-phosphotransferase (EC 2.7.1.1, 2.7.1.2), encoded by NZ_CP083761_1_2573. KEGG R02849; MetaNetX MNXR107774.
- ITP + Sorbitol => H+ + IDP + Sorbitol 6-phosphate in the cytosol. ITP:D-hexose 6-phosphotransferase (EC 2.7.1.1, 2.7.1.2), encoded by NZ_CP083761_1_2573. KEGG R02867; MetaNetX MNXR107788.
- ITP + ALPHA-D-GLUCOSE => H+ + IDP + 6-O-phosphonato-alpha-D-glucopyranose in the cytosol. ITP:D-glucose 6-phosphotransferase (EC 2.7.1.1, 2.7.1.2), encoded by NZ_CP083761_1_2573.
- 6-O-phosphonato-alpha-D-glucopyranose <=> 6-O-phosphonato-beta-D-fructofuranose in the cytosol. alpha-D-Glucose 6-phosphate ketol-isomerase (EC 5.3.1.9), encoded by NZ_CP083761_1_4580.
- beta-D-Glucose + ITP => H+ + IDP + beta-D-Glucose 6-phosphate in the cytosol. ITP:D-glucose 6-phosphotransferase (EC 2.7.1.1, 2.7.1.2), encoded by NZ_CP083761_1_2573.
- ITP + D-Fructose => H+ + IDP + 6-O-phosphonato-beta-D-fructofuranose in the cytosol. ITP:D-fructose 6-phosphotransferase (EC 2.7.1.1, 2.7.1.2), encoded by NZ_CP083761_1_2573.
- ITP + ALPHA-D-MANNOSE => H+ + IDP + D-mannose-6-phosphate in the cytosol. ITP:D-mannose 6-phosphotransferase (EC 2.7.1.1, 2.7.1.2), encoded by NZ_CP083761_1_2573.
- ITP + beta-D-Mannose => H+ + IDP + D-mannose-6-phosphate in the cytosol. ITP:D-mannose 6-phosphotransferase (EC 2.7.1.1, 2.7.1.2), encoded by NZ_CP083761_1_2573.
- ITP + beta-D-Glucosamine => H+ + IDP + D-Glucosamine phosphate in the cytosol. ITP:D-glucosamine 6-phosphotransferase (EC 2.7.1.1, 2.7.1.2), encoded by NZ_CP083761_1_2573.
- H+ + Phosphoenolpyruvate + dADP => Pyruvate + dATP in the cytosol. dATP:pyruvate 2-O-phosphotransferase (EC 2.7.1.40), encoded by NZ_CP083761_1_1755 or NZ_CP083761_1_4600. KEGG R01138; MetaNetX MNXR97145.
- D-Glucose + dATP => H+ + D-glucose-6-phosphate + dADP in the cytosol. dATP:D-glucose 6-phosphotransferase (EC 2.7.1.1, 2.7.1.2), encoded by NZ_CP083761_1_2573. KEGG R01139; MetaNetX MNXR105325.
- D-Fructose + dATP => H+ + D-fructose-6-phosphate + dADP in the cytosol. dATP:D-fructose 6-phosphotransferase (EC 2.7.1.1, 2.7.1.2), encoded by NZ_CP083761_1_2573. KEGG R01140; MetaNetX MNXR106836.
- dATP + D-Mannose => H+ + D-mannose-6-phosphate + dADP in the cytosol. dATP:D-mannose 6-phosphotransferase (EC 2.7.1.1, 2.7.1.2), encoded by NZ_CP083761_1_2573. KEGG R01330; MetaNetX MNXR105329.
- dATP + GLUM => H+ + D-Glucosamine phosphate + dADP in the cytosol. dATP:D-glucosamine 6-phosphotransferase (EC 2.7.1.1, 2.7.1.2), encoded by NZ_CP083761_1_2573. KEGG R01965; MetaNetX MNXR105331.
- dATP + D-Hexose => dADP + D-Hexose 6-phosphate in the cytosol. dATP:D-hexose 6-phosphotransferase (EC 2.7.1.1, 2.7.1.2), encoded by NZ_CP083761_1_2573. KEGG R02850; MetaNetX MNXR107775.
- dATP + Sorbitol => H+ + dADP + Sorbitol 6-phosphate in the cytosol. dATP:D-hexose 6-phosphotransferase (EC 2.7.1.1, 2.7.1.2), encoded by NZ_CP083761_1_2573. KEGG R02868; MetaNetX MNXR107789.
- dATP + ALPHA-D-GLUCOSE => H+ + dADP + 6-O-phosphonato-alpha-D-glucopyranose in the cytosol. dATP:D-glucose 6-phosphotransferase (EC 2.7.1.1, 2.7.1.2), encoded by NZ_CP083761_1_2573.
- beta-D-Glucose + dATP => H+ + dADP + beta-D-Glucose 6-phosphate in the cytosol. dATP:D-glucose 6-phosphotransferase (EC 2.7.1.1, 2.7.1.2), encoded by NZ_CP083761_1_2573.
- D-Fructose + dATP => H+ + dADP + 6-O-phosphonato-beta-D-fructofuranose in the cytosol. dATP:D-fructose 6-phosphotransferase (EC 2.7.1.1, 2.7.1.2), encoded by NZ_CP083761_1_2573.
- dATP + ALPHA-D-MANNOSE => H+ + D-mannose-6-phosphate + dADP in the cytosol. dATP:D-mannose 6-phosphotransferase (EC 2.7.1.1, 2.7.1.2), encoded by NZ_CP083761_1_2573.
- dATP + beta-D-Mannose => H+ + D-mannose-6-phosphate + dADP in the cytosol. dATP:D-mannose 6-phosphotransferase (EC 2.7.1.1, 2.7.1.2), encoded by NZ_CP083761_1_2573.
- dATP + beta-D-Glucosamine => H+ + D-Glucosamine phosphate + dADP in the cytosol. dATP:D-glucosamine 6-phosphotransferase (EC 2.7.1.1, 2.7.1.2), encoded by NZ_CP083761_1_2573.
- H+ + Phosphoenolpyruvate + dGDP => Pyruvate + dGTP in the cytosol. dGTP:pyruvate 2-O-phosphotransferase (EC 2.7.1.40), encoded by NZ_CP083761_1_1755 or NZ_CP083761_1_4600. KEGG R01858; MetaNetX MNXR95613.
- H+ + Phosphoenolpyruvate + NDP => Pyruvate + NTP in the cytosol. NTP:pyruvate O2-phosphotransferase (EC 2.7.1.40), encoded by NZ_CP083761_1_1755 or NZ_CP083761_1_4600. KEGG R02320; MetaNetX MNXR107441.
- NAD + Ethanol <=> H+ + NADH + Acetaldehyde in the cytosol. Ethanol:NAD+ oxidoreductase (EC 1.1.1.1), encoded by NZ_CP083761_1_2855 or NZ_CP083761_1_3654 or NZ_CP083761_1_3656. KEGG R00754; MetaNetX MNXR95725.
- ATP + D-Fructose => H+ + ADP + D-fructose-6-phosphate in the cytosol. ATP:D-fructose 6-phosphotransferase (EC 2.7.1.1, 2.7.1.2), encoded by NZ_CP083761_1_2573. KEGG R00760; MetaNetX MNXR106668.
- NAD + Glycerol <=> H+ + NADH + D-Glyceraldehyde in the cytosol. Glycerol:NAD+ oxidoreductase (EC 1.1.1.1), encoded by NZ_CP083761_1_1320 or NZ_CP083761_1_2855 or NZ_CP083761_1_3654 or NZ_CP083761_1_3656. KEGG R01036; MetaNetX MNXR95709.
- ATP + D-Mannose => H+ + ADP + D-mannose-6-phosphate in the cytosol. ATP:D-mannose 6-phosphotransferase (EC 2.7.1.1, 2.7.1.2), encoded by NZ_CP083761_1_2573. KEGG R01326; MetaNetX MNXR95795.
- 2-Phospho-D-glycerate <=> 3-Phosphoglycerate in the cytosol. 2-Phospho-D-glycerate 2,3-phosphomutase (EC 5.4.2.12), encoded by NZ_CP083761_1_2610 or NZ_CP083761_1_3234 or NZ_CP083761_1_3836. KEGG R01518; MetaNetX MNXR102547.
- 3-Phosphoglycerate + ATP <=> ADP + 1,3-Bisphospho-D-glycerate in the cytosol. ATP:3-phospho-D-glycerate 1-phosphotransferase (EC 2.7.2.3), encoded by NZ_CP083761_1_528. KEGG R01512; MetaNetX MNXR102538.
- Phosphate + NAD + Glyceraldehyde3-phosphate <=> H+ + NADH + 1,3-Bisphospho-D-glycerate in the cytosol. D-Glyceraldehyde-3-phosphate:NAD+ oxidoreductase(phosphorylating) (EC 1.2.1.13), encoded by NZ_CP083761_1_250 or NZ_CP083761_1_79. KEGG R01061; MetaNetX MNXR100040.
- H+ + 1,3-Bisphospho-D-glycerate => DPG in the cytosol. 3-phospho-D-glycerate 1,2-phosphomutase (EC 5.4.2.11), no gene assigned. KEGG R01662; MetaNetX MNXR107112.
- H2O + DPG => Phosphate + 2 H+ + 3-Phosphoglycerate in the cytosol. 2,3-bisphospho-D-glycerate 2-phosphohydrolase (EC 5.4.2.11), no gene assigned.
- D-Ribulose5-phosphate <=> D-Xylulose5-phosphate in the cytosol. D-Ribulose-5-phosphate 3-epimerase (EC 5.1.3.1), encoded by NZ_CP083761_1_296. KEGG R01529; MetaNetX MNXR104083.
- Phosphate + D-Xylulose5-phosphate => H2O + Acetylphosphate + Glyceraldehyde3-phosphate in the cytosol. D-Xylulose 5-phosphate D-glyceraldehyde-3-phosphate-lyase (adding phosphate; acetyl-phosphate-forming) (EC 4.1.2.9), encoded by NZ_CP083761_1_4453. KEGG R01621; MetaNetX MNXR107093.
- beta-D-Glucose + ATP => H+ + ADP + beta-D-Glucose 6-phosphate in the cytosol. ATP:beta-D-glucose 6-phosphotransferase (EC 2.7.1.1, 2.7.1.2), encoded by NZ_CP083761_1_2573. KEGG R01600; MetaNetX MNXR107081.
- ATP + GLUM => H+ + ADP + D-Glucosamine phosphate in the cytosol. ATP:D-glucosamine 6-phosphotransferase (EC 2.7.1.1, 2.7.1.2), encoded by NZ_CP083761_1_2573. KEGG R01961; MetaNetX MNXR100613.
- NAD + Retinol <=> H+ + NADH + Retinal in the cytosol. Retinol:NAD+ oxidoreductase (EC 1.1.1.1), encoded by NZ_CP083761_1_2855 or NZ_CP083761_1_3654 or NZ_CP083761_1_3656. KEGG R02124; MetaNetX MNXR103439.
- NADH + Mevaldate => NAD + Mevalonic acid in the cytosol. (R)-Mevalonate:NAD+ oxidoreductase (EC 1.1.1.1), encoded by NZ_CP083761_1_2855 or NZ_CP083761_1_3654 or NZ_CP083761_1_3656. KEGG R02246; MetaNetX MNXR107403.
- H+ + NADH + Propanal <=> NAD + Optal in the cytosol. Propane-1,3-diol:NAD+ 1-oxidoreductase (EC 1.1.1.1), encoded by NZ_CP083761_1_2855 or NZ_CP083761_1_3654 or NZ_CP083761_1_3656. KEGG R02377; MetaNetX MNXR95727.
- NAD + 2-phenylethanol <=> H+ + NADH + alpha-Tolualdehyde in the cytosol. Phenylethylalcohol:NAD+ oxidoreductase (EC 1.1.1.1), encoded by NZ_CP083761_1_2855 or NZ_CP083761_1_3654 or NZ_CP083761_1_3656. KEGG R02611; MetaNetX MNXR95722.
- ATP + D-Hexose => ADP + D-Hexose 6-phosphate in the cytosol. ATP:D-hexose 6-phosphotransferase (EC 2.7.1.1, 2.7.1.2), encoded by NZ_CP083761_1_2573. KEGG R02848; MetaNetX MNXR107773.
- ATP + Sorbitol => H+ + ADP + Sorbitol 6-phosphate in the cytosol. ATP:D-hexose 6-phosphotransferase (EC 2.7.1.1, 2.7.1.2), encoded by NZ_CP083761_1_2573. KEGG R02865; MetaNetX MNXR107786.
- NAD + 3-Mercaptolactate <=> H+ + NADH + Mercaptopyruvate in the cytosol. 3-Mercaptolactate:NAD+ oxidoreductase (EC 1.1.1.27), no gene assigned. KEGG R03104; MetaNetX MNXR107949.
- 3-Phospho-D-erythronate <=> H2O + Phosphoenol-4-deoxy-3-tetrulosonate in the cytosol. 3-Phospho-D-erythronate hydro-lyase (EC 4.2.1.11), encoded by NZ_CP083761_1_2329. KEGG R04206; MetaNetX MNXR108733.
- NAD + Tyrosol <=> H+ + NADH + 4-Hydroxyphenylacetaldehyde in the cytosol. 4-Hydroxyphenylethanol:NAD+ oxidoreductase (EC 1.1.1.1), encoded by NZ_CP083761_1_2855 or NZ_CP083761_1_3654 or NZ_CP083761_1_3656. KEGG R04304; MetaNetX MNXR108795.
- NAD + 5beta-Cholestane-3alpha,7alpha,26-triol <=> H+ + NADH + 3alpha,7alpha-Dihydroxy-5beta-cholestan-26-al in the cytosol. rxn03282 (EC 1.1.1.1), encoded by NZ_CP083761_1_2855 or NZ_CP083761_1_3654 or NZ_CP083761_1_3656. KEGG R04805; MetaNetX MNXR109129.
- NAD + 3,4-Dihydroxyphenylethyleneglycol <=> H+ + NADH + 3,4-Dihydroxymandelaldehyde in the cytosol. 3,4-Dihydroxyphenylethyleneglycol:NAD+ oxidoreductase (EC 1.1.1.1), encoded by NZ_CP083761_1_2855 or NZ_CP083761_1_3654 or NZ_CP083761_1_3656. KEGG R04880; MetaNetX MNXR94833.
- NAD + Isoamyl alcohol <=> H+ + NADH + 3-Methylbutanal in the cytosol. 3-Methylbutanol:NAD(P) oxidoreductase (EC 1.1.1.1), encoded by NZ_CP083761_1_2855 or NZ_CP083761_1_3654 or NZ_CP083761_1_3656. MetaNetX MNXR95720.
- NAD + 1-Naphthalenemethanol <=> H+ + NADH + 1-Naphthaldehyde in the cytosol. 1-hydroxymethylnaphthalene:NAD+ oxidoreductase (EC 1.1.1.1), encoded by NZ_CP083761_1_2855 or NZ_CP083761_1_3654 or NZ_CP083761_1_3656. KEGG R06917; MetaNetX MNXR110642.
- NAD + (2-Naphthyl)methanol <=> H+ + NADH + 2-Naphthaldehyde in the cytosol. (2-naphthyl)methanol:NAD+ oxidoreductase (EC 1.1.1.1), encoded by NZ_CP083761_1_2855 or NZ_CP083761_1_3654 or NZ_CP083761_1_3656. KEGG R06927; MetaNetX MNXR110652.
- H+ + NADH + Chloral hydrate => H2O + NAD + Trichloroethanol in the cytosol. Trichloroethanol:NAD+ oxidoreductase (EC 1.1.1.1), encoded by NZ_CP083761_1_2855 or NZ_CP083761_1_3654 or NZ_CP083761_1_3656. KEGG R07105; MetaNetX MNXR110813.
- H+ + NADH + Aldophosphamide <=> NAD + Alcophosphamide in the cytosol. alcophosphamide:NAD+ oxidoreductase (EC 1.1.1.1), encoded by NZ_CP083761_1_2855 or NZ_CP083761_1_3654 or NZ_CP083761_1_3656. KEGG R08281; MetaNetX MNXR111836.
- NAD + 2-Phenyl-1,3-propanediol monocarbamate <=> H+ + NADH + 3-Carbamoyl-2-phenylpropionaldehyde in the cytosol. 2-phenyl-1,3-propanediol monocarbamate:NAD+ oxidoreductase (EC 1.1.1.1), encoded by NZ_CP083761_1_2855 or NZ_CP083761_1_3654 or NZ_CP083761_1_3656. KEGG R08306; MetaNetX MNXR111858.
- NAD + 4-Hydroxy-5-phenyltetrahydro-1,3-oxazin-2-one <=> H+ + NADH + 5-Phenyl-1,3-oxazinane-2,4-dione in the cytosol. 4-hydroxy-5-phenyltetrahydro-1,3-oxazin-2-one:NAD+ oxidoreductase (EC 1.1.1.1), encoded by NZ_CP083761_1_2855 or NZ_CP083761_1_3654 or NZ_CP083761_1_3656. KEGG R08310; MetaNetX MNXR111862.
- NAD + trans-3-Chloro-2-propene-1-ol <=> H+ + NADH + 3-Chloroallyl aldehyde in the cytosol. trans-3-Chloro-2-propene-1-ol:NAD+ oxidoreductase (EC 1.1.1.1), encoded by NZ_CP083761_1_2855 or NZ_CP083761_1_3654 or NZ_CP083761_1_3656. KEGG R05233; MetaNetX MNXR109409.
- NAD + cis-3-Chloro-2-propene-1-ol <=> H+ + NADH + cis-3-Chloroallyl aldehyde in the cytosol. cis-3-Chloro-2-propene-1-ol:NAD+ oxidoreductase (EC 1.1.1.1), encoded by NZ_CP083761_1_2855 or NZ_CP083761_1_3654 or NZ_CP083761_1_3656. KEGG R05234; MetaNetX MNXR109410.
- ATP + D-Fructose => H+ + ADP + 6-O-phosphonato-beta-D-fructofuranose in the cytosol. ATP:D-fructose 6-phosphotransferase (EC 2.7.1.1, 2.7.1.2), encoded by NZ_CP083761_1_2573.
- ATP + ALPHA-D-MANNOSE => H+ + ADP + D-mannose-6-phosphate in the cytosol. ATP:D-mannose 6-phosphotransferase (EC 2.7.1.1, 2.7.1.2), encoded by NZ_CP083761_1_2573.
- ATP + beta-D-Mannose => H+ + ADP + D-mannose-6-phosphate in the cytosol. ATP:D-mannose 6-phosphotransferase (EC 2.7.1.1, 2.7.1.2), encoded by NZ_CP083761_1_2573.
- ATP + ALPHA-D-GLUCOSE => H+ + ADP + 6-O-phosphonato-alpha-D-glucopyranose in the cytosol. ATP:alpha-D-glucose 6-phosphotransferase (EC 2.7.1.1, 2.7.1.2), encoded by NZ_CP083761_1_2573.
- ATP + beta-D-Glucosamine => H+ + ADP + D-Glucosamine phosphate in the cytosol. ATP:D-glucosamine 6-phosphotransferase (EC 2.7.1.1, 2.7.1.2), encoded by NZ_CP083761_1_2573.
- ATP + FRUCTOSE => H+ + ADP + 6-O-phosphonato-beta-D-fructofuranose in the cytosol. ATP:D-fructose 6-phosphotransferase (EC 2.7.1.1, 2.7.1.2), encoded by NZ_CP083761_1_2573.
- L-ribulose-5-phosphate <=> L-Xylulose 5-phosphate in the cytosol. Ribulose Phosphate 3 Epimerase (EC 5.1.3.1), encoded by NZ_CP083761_1_296.